ecModel_batch (SysBioChalmers/EnzymeConstrained_humanModels): Keratan sulfate degradation (part 2 of 2)
Organism: Homo sapiens
173 reactions and 13 genes.

88. (No2) (HMR_7406No2)
   2.0032e-07 prot_Q8WVB3 [extracellular] + pmet_HMR_7406 [lysosome] → keratan sulfate I, degradation product 26 [lysosome] + N-acetylglucosamine [lysosome]
   Genes: HEXD

89. (No3) (HMR_7406No3)
   2.0032e-07 prot_P06865 [extracellular] + pmet_HMR_7406 [lysosome] → keratan sulfate I, degradation product 26 [lysosome] + N-acetylglucosamine [lysosome]
   Genes: HEXA

90. (arm) (arm_HMR_7407)
   2 H2O + keratan sulfate I, degradation product 24 → pmet_HMR_7407  (lysosome)
   Genes: HEXB or HEXD or HEXA

91. (No1) (HMR_7407No1)
   2.0032e-07 prot_P07686 [extracellular] + pmet_HMR_7407 [lysosome] → H+ [lysosome] + keratan sulfate I, degradation product 26 [lysosome] + N-acetylglucosamine [lysosome] + sulfate [lysosome]
   Genes: HEXB

92. (No2) (HMR_7407No2)
   2.0032e-07 prot_Q8WVB3 [extracellular] + pmet_HMR_7407 [lysosome] → H+ [lysosome] + keratan sulfate I, degradation product 26 [lysosome] + N-acetylglucosamine [lysosome] + sulfate [lysosome]
   Genes: HEXD

93. (No3) (HMR_7407No3)
   2.0032e-07 prot_P06865 [extracellular] + pmet_HMR_7407 [lysosome] → H+ [lysosome] + keratan sulfate I, degradation product 26 [lysosome] + N-acetylglucosamine [lysosome] + sulfate [lysosome]
   Genes: HEXA

94. (No2) (HMR_7402No2)
   2.0032e-07 prot_Q8WVB3 [extracellular] + pmet_HMR_7402 [lysosome] → keratan sulfate I, degradation product 23 [lysosome] + N-acetylglucosamine [lysosome]
   Genes: HEXD

95. (No3) (HMR_7402No3)
   2.0032e-07 prot_P06865 [extracellular] + pmet_HMR_7402 [lysosome] → keratan sulfate I, degradation product 23 [lysosome] + N-acetylglucosamine [lysosome]
   Genes: HEXA

96. (arm) (arm_HMR_7403)
   2 H2O + keratan sulfate I, degradation product 21 → pmet_HMR_7403  (lysosome)
   Genes: HEXB or HEXD or HEXA

97. (No1) (HMR_7403No1)
   2.0032e-07 prot_P07686 [extracellular] + pmet_HMR_7403 [lysosome] → H+ [lysosome] + keratan sulfate I, degradation product 23 [lysosome] + N-acetylglucosamine [lysosome] + sulfate [lysosome]
   Genes: HEXB

98. (No2) (HMR_7403No2)
   2.0032e-07 prot_Q8WVB3 [extracellular] + pmet_HMR_7403 [lysosome] → H+ [lysosome] + keratan sulfate I, degradation product 23 [lysosome] + N-acetylglucosamine [lysosome] + sulfate [lysosome]
   Genes: HEXD

99. (No3) (HMR_7403No3)
   2.0032e-07 prot_P06865 [extracellular] + pmet_HMR_7403 [lysosome] → H+ [lysosome] + keratan sulfate I, degradation product 23 [lysosome] + N-acetylglucosamine [lysosome] + sulfate [lysosome]
   Genes: HEXA

100. (No2) (HMR_7399No2)
   2.0032e-07 prot_Q8WVB3 [extracellular] + pmet_HMR_7399 [lysosome] → keratan sulfate I, degradation product 20 [lysosome] + N-acetylglucosamine [lysosome]
   Genes: HEXD

101. (No3) (HMR_7399No3)
   2.0032e-07 prot_P06865 [extracellular] + pmet_HMR_7399 [lysosome] → keratan sulfate I, degradation product 20 [lysosome] + N-acetylglucosamine [lysosome]
   Genes: HEXA

102. (arm) (arm_HMR_7398)
   2 H2O + keratan sulfate I, degradation product 18 → pmet_HMR_7398  (lysosome)
   Genes: HEXB or HEXD or HEXA

103. (No1) (HMR_7398No1)
   2.0032e-07 prot_P07686 [extracellular] + pmet_HMR_7398 [lysosome] → H+ [lysosome] + keratan sulfate I, degradation product 20 [lysosome] + N-acetylglucosamine [lysosome] + sulfate [lysosome]
   Genes: HEXB

104. (No2) (HMR_7398No2)
   2.0032e-07 prot_Q8WVB3 [extracellular] + pmet_HMR_7398 [lysosome] → H+ [lysosome] + keratan sulfate I, degradation product 20 [lysosome] + N-acetylglucosamine [lysosome] + sulfate [lysosome]
   Genes: HEXD

105. (No3) (HMR_7398No3)
   2.0032e-07 prot_P06865 [extracellular] + pmet_HMR_7398 [lysosome] → H+ [lysosome] + keratan sulfate I, degradation product 20 [lysosome] + N-acetylglucosamine [lysosome] + sulfate [lysosome]
   Genes: HEXA

106. (No2) (HMR_7394No2)
   2.0032e-07 prot_Q8WVB3 [extracellular] + pmet_HMR_7394 [lysosome] → keratan sulfate I, degradation product 17 [lysosome] + N-acetylglucosamine [lysosome]
   Genes: HEXD

107. (No3) (HMR_7394No3)
   2.0032e-07 prot_P06865 [extracellular] + pmet_HMR_7394 [lysosome] → keratan sulfate I, degradation product 17 [lysosome] + N-acetylglucosamine [lysosome]
   Genes: HEXA

108. (arm) (arm_HMR_7395)
   2 H2O + keratan sulfate I, degradation product 15 → pmet_HMR_7395  (lysosome)
   Genes: HEXB or HEXD or HEXA

109. (No1) (HMR_7395No1)
   2.0032e-07 prot_P07686 [extracellular] + pmet_HMR_7395 [lysosome] → H+ [lysosome] + keratan sulfate I, degradation product 17 [lysosome] + N-acetylglucosamine [lysosome] + sulfate [lysosome]
   Genes: HEXB

110. (No2) (HMR_7395No2)
   2.0032e-07 prot_Q8WVB3 [extracellular] + pmet_HMR_7395 [lysosome] → H+ [lysosome] + keratan sulfate I, degradation product 17 [lysosome] + N-acetylglucosamine [lysosome] + sulfate [lysosome]
   Genes: HEXD

111. (No3) (HMR_7395No3)
   2.0032e-07 prot_P06865 [extracellular] + pmet_HMR_7395 [lysosome] → H+ [lysosome] + keratan sulfate I, degradation product 17 [lysosome] + N-acetylglucosamine [lysosome] + sulfate [lysosome]
   Genes: HEXA

112. (No2) (HMR_7390No2)
   2.0032e-07 prot_Q8WVB3 [extracellular] + pmet_HMR_7390 [lysosome] → keratan sulfate I, degradation product 14 [lysosome] + N-acetylglucosamine [lysosome]
   Genes: HEXD

113. (No3) (HMR_7390No3)
   2.0032e-07 prot_P06865 [extracellular] + pmet_HMR_7390 [lysosome] → keratan sulfate I, degradation product 14 [lysosome] + N-acetylglucosamine [lysosome]
   Genes: HEXA

114. (arm) (arm_HMR_7391)
   2 H2O + keratan sulfate I, degradation product 12 → pmet_HMR_7391  (lysosome)
   Genes: HEXB or HEXD or HEXA

115. (No1) (HMR_7391No1)
   2.0032e-07 prot_P07686 [extracellular] + pmet_HMR_7391 [lysosome] → H+ [lysosome] + keratan sulfate I, degradation product 14 [lysosome] + N-acetylglucosamine [lysosome] + sulfate [lysosome]
   Genes: HEXB

116. (No2) (HMR_7391No2)
   2.0032e-07 prot_Q8WVB3 [extracellular] + pmet_HMR_7391 [lysosome] → H+ [lysosome] + keratan sulfate I, degradation product 14 [lysosome] + N-acetylglucosamine [lysosome] + sulfate [lysosome]
   Genes: HEXD

117. (No3) (HMR_7391No3)
   2.0032e-07 prot_P06865 [extracellular] + pmet_HMR_7391 [lysosome] → H+ [lysosome] + keratan sulfate I, degradation product 14 [lysosome] + N-acetylglucosamine [lysosome] + sulfate [lysosome]
   Genes: HEXA

118. (No2) (HMR_7386No2)
   2.0032e-07 prot_Q8WVB3 [extracellular] + pmet_HMR_7386 [lysosome] → keratan sulfate I, degradation product 11 [lysosome] + N-acetylglucosamine [lysosome]
   Genes: HEXD

119. (No3) (HMR_7386No3)
   2.0032e-07 prot_P06865 [extracellular] + pmet_HMR_7386 [lysosome] → keratan sulfate I, degradation product 11 [lysosome] + N-acetylglucosamine [lysosome]
   Genes: HEXA

120. (arm) (arm_HMR_7387)
   2 H2O + keratan sulfate I, degradation product 9 → pmet_HMR_7387  (lysosome)
   Genes: HEXB or HEXD or HEXA

121. (No1) (HMR_7387No1)
   2.0032e-07 prot_P07686 [extracellular] + pmet_HMR_7387 [lysosome] → H+ [lysosome] + keratan sulfate I, degradation product 11 [lysosome] + N-acetylglucosamine [lysosome] + sulfate [lysosome]
   Genes: HEXB

122. (No2) (HMR_7387No2)
   2.0032e-07 prot_Q8WVB3 [extracellular] + pmet_HMR_7387 [lysosome] → H+ [lysosome] + keratan sulfate I, degradation product 11 [lysosome] + N-acetylglucosamine [lysosome] + sulfate [lysosome]
   Genes: HEXD

123. (No3) (HMR_7387No3)
   2.0032e-07 prot_P06865 [extracellular] + pmet_HMR_7387 [lysosome] → H+ [lysosome] + keratan sulfate I, degradation product 11 [lysosome] + N-acetylglucosamine [lysosome] + sulfate [lysosome]
   Genes: HEXA

124. (No2) (HMR_7383No2)
   2.0032e-07 prot_Q8WVB3 [extracellular] + pmet_HMR_7383 [lysosome] → keratan sulfate I, degradation product 8 [lysosome] + 2 N-acetylglucosamine [lysosome]
   Genes: HEXD

125. (No3) (HMR_7383No3)
   2.0032e-07 prot_P06865 [extracellular] + pmet_HMR_7383 [lysosome] → keratan sulfate I, degradation product 8 [lysosome] + 2 N-acetylglucosamine [lysosome]
   Genes: HEXA

126. (arm) (arm_HMR_7382)
   3 H2O + keratan sulfate I, degradation product 6 → pmet_HMR_7382  (lysosome)
   Genes: HEXB or HEXD or HEXA

127. (No1) (HMR_7382No1)
   2.0032e-07 prot_P07686 [extracellular] + pmet_HMR_7382 [lysosome] → H+ [lysosome] + keratan sulfate I, degradation product 8 [lysosome] + 2 N-acetylglucosamine [lysosome] + sulfate [lysosome]
   Genes: HEXB

128. (No2) (HMR_7382No2)
   2.0032e-07 prot_Q8WVB3 [extracellular] + pmet_HMR_7382 [lysosome] → H+ [lysosome] + keratan sulfate I, degradation product 8 [lysosome] + 2 N-acetylglucosamine [lysosome] + sulfate [lysosome]
   Genes: HEXD

129. (No3) (HMR_7382No3)
   2.0032e-07 prot_P06865 [extracellular] + pmet_HMR_7382 [lysosome] → H+ [lysosome] + keratan sulfate I, degradation product 8 [lysosome] + 2 N-acetylglucosamine [lysosome] + sulfate [lysosome]
   Genes: HEXA

130. (No2) (HMR_7375No2)
   1.6244e-05 prot_P04066 [extracellular] + pmet_HMR_7375 [lysosome] → 6-deoxy-L-galactose [lysosome] + keratan sulfate I, degradation product 1 [lysosome]
   Genes: FUCA1

131. (No1) (HMR_7455No1)
   H2O [lysosome] + keratan sulfate II (core 2-linked) [lysosome] + 1.5632e-07 prot_P16278 [extracellular] + 1.5632e-07 prot_P10619 [extracellular] + 1.5632e-07 prot_Q99519 [extracellular] + 1.5632e-07 prot_P34059 [extracellular] → keratan sulfate II (core 2-linked), degradation product 1 [lysosome] + N-acetylneuraminate [lysosome]
   Genes: CTSA and GALNS and GLB1 and NEU1

132. (No1) (HMR_7456No1)
   H2O [lysosome] + keratan sulfate II (core 2-linked), degradation product 1 [lysosome] + 1.5632e-07 prot_P16278 [extracellular] + 1.5632e-07 prot_P10619 [extracellular] + 1.5632e-07 prot_Q99519 [extracellular] + 1.5632e-07 prot_P34059 [extracellular] → H+ [lysosome] + keratan sulfate II (core 2-linked), degradation product 2 [lysosome] + sulfate [lysosome]
   Genes: CTSA and GALNS and GLB1 and NEU1

133. (No1) (HMR_7457No1)
   2 H2O [lysosome] + keratan sulfate II (core 2-linked), degradation product 2 [lysosome] + 1.5632e-07 prot_P16278 [extracellular] + 1.5632e-07 prot_P10619 [extracellular] + 1.5632e-07 prot_Q99519 [extracellular] + 1.5632e-07 prot_P34059 [extracellular] → 2 galactose [lysosome] + keratan sulfate II (core 2-linked), degradation product 3 [lysosome]
   Genes: CTSA and GALNS and GLB1 and NEU1

134. (No1) (HMR_7458No1)
   H2O [lysosome] + keratan sulfate II (core 2-linked), degradation product 3 [lysosome] + 0.00018077 prot_P15586 [extracellular] → H+ [lysosome] + keratan sulfate II (core 2-linked), degradation product 4 [lysosome] + sulfate [lysosome]
   Genes: GNS

135. (arm) (arm_HMR_7460)
   H2O + keratan sulfate II (core 2-linked), degradation product 4 → pmet_HMR_7460  (lysosome)
   Genes: HEXB or HEXD or HEXA

136. (No1) (HMR_7460No1)
   2.0032e-07 prot_P07686 [extracellular] + pmet_HMR_7460 [lysosome] → keratan sulfate II (core 2-linked), degradation product 5 [lysosome] + N-acetylglucosamine [lysosome]
   Genes: HEXB

137. (No1) (HMR_7461No1)
   H2O [lysosome] + keratan sulfate II (core 2-linked), degradation product 5 [lysosome] + 1.5632e-07 prot_P16278 [extracellular] + 1.5632e-07 prot_P10619 [extracellular] + 1.5632e-07 prot_Q99519 [extracellular] + 1.5632e-07 prot_P34059 [extracellular] → galactose [lysosome] + keratan sulfate II (core 2-linked), degradation product 6 [lysosome]
   Genes: CTSA and GALNS and GLB1 and NEU1

138. (arm) (arm_HMR_7462)
   2 H2O + keratan sulfate II (core 2-linked), degradation product 6 → pmet_HMR_7462  (lysosome)
   Genes: HEXB or HEXD or HEXA

139. (No1) (HMR_7462No1)
   2.0032e-07 prot_P07686 [extracellular] + pmet_HMR_7462 [lysosome] → H+ [lysosome] + keratan sulfate II (core 2-linked), degradation product 8 [lysosome] + N-acetylglucosamine [lysosome] + sulfate [lysosome]
   Genes: HEXB

140. (No1) (HMR_7465No1)
   H2O [lysosome] + keratan sulfate II (core 2-linked), degradation product 8 [lysosome] + 1.5632e-07 prot_P16278 [extracellular] + 1.5632e-07 prot_P10619 [extracellular] + 1.5632e-07 prot_Q99519 [extracellular] + 1.5632e-07 prot_P34059 [extracellular] → galactose [lysosome] + keratan sulfate II (core 2-linked), degradation product 9 [lysosome]
   Genes: CTSA and GALNS and GLB1 and NEU1

141. (arm) (arm_HMR_7466)
   H2O + keratan sulfate II (core 2-linked), degradation product 9 → pmet_HMR_7466  (lysosome)
   Genes: HEXB or HEXD or HEXA

142. (No1) (HMR_7466No1)
   2.0032e-07 prot_P07686 [extracellular] + pmet_HMR_7466 [lysosome] → F1alpha [lysosome] + N-acetylglucosamine [lysosome]
   Genes: HEXB

143. (No1) (HMR_7467No1)
   F1alpha [lysosome] + H2O [lysosome] + 1.5632e-07 prot_P16278 [extracellular] + 1.5632e-07 prot_P10619 [extracellular] + 1.5632e-07 prot_Q99519 [extracellular] + 1.5632e-07 prot_P34059 [extracellular] → core 6 [lysosome] + galactose [lysosome]
   Genes: CTSA and GALNS and GLB1 and NEU1

144. HMR_7468
   core 6 + H2O → N-acetylglucosamine + Tn-antigen  (lysosome)

145. (No1) (HMR_7469No1)
   H+ [lysosome] + Tn-antigen [lysosome] + UDP [lysosome] + 1.7042e-05 prot_P17050 [extracellular] → [protein]-L-serine [lysosome] + UDP-N-acetyl-D-galactosamine [lysosome]
   Genes: NAGA

146. N-Acetylgalactosaminidase, Alpha- (No1) (NAGA2lyNo1)
   H+ [lysosome] + Tn-antigen [lysosome] + UDP [lysosome] + 1.7042e-05 prot_P17050 [extracellular] → UDP-N-acetyl-D-galactosamine [lysosome] + Protein-Linked Serine Or Threonine Residue (O-Glycosylation Site) [lysosome]
   Genes: NAGA

147. (No2) (HMR_7466No2)
   2.0032e-07 prot_Q8WVB3 [extracellular] + pmet_HMR_7466 [lysosome] → F1alpha [lysosome] + N-acetylglucosamine [lysosome]
   Genes: HEXD

148. (No3) (HMR_7466No3)
   2.0032e-07 prot_P06865 [extracellular] + pmet_HMR_7466 [lysosome] → F1alpha [lysosome] + N-acetylglucosamine [lysosome]
   Genes: HEXA

149. (No2) (HMR_7462No2)
   2.0032e-07 prot_Q8WVB3 [extracellular] + pmet_HMR_7462 [lysosome] → H+ [lysosome] + keratan sulfate II (core 2-linked), degradation product 8 [lysosome] + N-acetylglucosamine [lysosome] + sulfate [lysosome]
   Genes: HEXD

150. (No3) (HMR_7462No3)
   2.0032e-07 prot_P06865 [extracellular] + pmet_HMR_7462 [lysosome] → H+ [lysosome] + keratan sulfate II (core 2-linked), degradation product 8 [lysosome] + N-acetylglucosamine [lysosome] + sulfate [lysosome]
   Genes: HEXA

151. (No1) (HMR_7463No1)
   H2O [lysosome] + keratan sulfate II (core 2-linked), degradation product 6 [lysosome] + 0.00018077 prot_P15586 [extracellular] → H+ [lysosome] + keratan sulfate II (core 2-linked), degradation product 7 [lysosome] + sulfate [lysosome]
   Genes: GNS

152. (arm) (arm_HMR_7464)
   H2O + keratan sulfate II (core 2-linked), degradation product 7 → pmet_HMR_7464  (lysosome)
   Genes: HEXB or HEXD or HEXA

153. (No1) (HMR_7464No1)
   2.0032e-07 prot_P07686 [extracellular] + pmet_HMR_7464 [lysosome] → keratan sulfate II (core 2-linked), degradation product 8 [lysosome] + N-acetylglucosamine [lysosome]
   Genes: HEXB

154. (No2) (HMR_7464No2)
   2.0032e-07 prot_Q8WVB3 [extracellular] + pmet_HMR_7464 [lysosome] → keratan sulfate II (core 2-linked), degradation product 8 [lysosome] + N-acetylglucosamine [lysosome]
   Genes: HEXD

155. (No3) (HMR_7464No3)
   2.0032e-07 prot_P06865 [extracellular] + pmet_HMR_7464 [lysosome] → keratan sulfate II (core 2-linked), degradation product 8 [lysosome] + N-acetylglucosamine [lysosome]
   Genes: HEXA

156. (No2) (HMR_7460No2)
   2.0032e-07 prot_Q8WVB3 [extracellular] + pmet_HMR_7460 [lysosome] → keratan sulfate II (core 2-linked), degradation product 5 [lysosome] + N-acetylglucosamine [lysosome]
   Genes: HEXD

157. (No3) (HMR_7460No3)
   2.0032e-07 prot_P06865 [extracellular] + pmet_HMR_7460 [lysosome] → keratan sulfate II (core 2-linked), degradation product 5 [lysosome] + N-acetylglucosamine [lysosome]
   Genes: HEXA

158. (arm) (arm_HMR_7459)
   2 H2O + keratan sulfate II (core 2-linked), degradation product 3 → pmet_HMR_7459  (lysosome)
   Genes: HEXB or HEXD or HEXA

159. (No1) (HMR_7459No1)
   2.0032e-07 prot_P07686 [extracellular] + pmet_HMR_7459 [lysosome] → H+ [lysosome] + keratan sulfate II (core 2-linked), degradation product 5 [lysosome] + N-acetylglucosamine [lysosome] + sulfate [lysosome]
   Genes: HEXB

160. (No2) (HMR_7459No2)
   2.0032e-07 prot_Q8WVB3 [extracellular] + pmet_HMR_7459 [lysosome] → H+ [lysosome] + keratan sulfate II (core 2-linked), degradation product 5 [lysosome] + N-acetylglucosamine [lysosome] + sulfate [lysosome]
   Genes: HEXD

161. (No3) (HMR_7459No3)
   2.0032e-07 prot_P06865 [extracellular] + pmet_HMR_7459 [lysosome] → H+ [lysosome] + keratan sulfate II (core 2-linked), degradation product 5 [lysosome] + N-acetylglucosamine [lysosome] + sulfate [lysosome]
   Genes: HEXA

162. (No1) (HMR_7484No1)
   H2O [lysosome] + keratan sulfate II (core 4-linked) [lysosome] + 1.5632e-07 prot_P16278 [extracellular] + 1.5632e-07 prot_P10619 [extracellular] + 1.5632e-07 prot_Q99519 [extracellular] + 1.5632e-07 prot_P34059 [extracellular] → keratan sulfate II (core 4-linked), degradation product 1 [lysosome] + N-acetylneuraminate [lysosome]
   Genes: CTSA and GALNS and GLB1 and NEU1

163. (No1) (HMR_7485No1)
   H2O [lysosome] + keratan sulfate II (core 4-linked), degradation product 1 [lysosome] + 1.5632e-07 prot_P16278 [extracellular] + 1.5632e-07 prot_P10619 [extracellular] + 1.5632e-07 prot_Q99519 [extracellular] + 1.5632e-07 prot_P34059 [extracellular] → H+ [lysosome] + keratan sulfate II (core 4-linked), degradation product 2 [lysosome] + sulfate [lysosome]
   Genes: CTSA and GALNS and GLB1 and NEU1

164. (No1) (HMR_7486No1)
   2 H2O [lysosome] + keratan sulfate II (core 4-linked), degradation product 2 [lysosome] + 1.5632e-07 prot_P16278 [extracellular] + 1.5632e-07 prot_P10619 [extracellular] + 1.5632e-07 prot_Q99519 [extracellular] + 1.5632e-07 prot_P34059 [extracellular] → 2 galactose [lysosome] + keratan sulfate II (core 4-linked), degradation product 3 [lysosome]
   Genes: CTSA and GALNS and GLB1 and NEU1

165. (No1) (HMR_7487No1)
   H2O [lysosome] + keratan sulfate II (core 4-linked), degradation product 3 [lysosome] + 0.00018077 prot_P15586 [extracellular] → H+ [lysosome] + keratan sulfate II (core 4-linked), degradation product 4 [lysosome] + sulfate [lysosome]
   Genes: GNS

166. (arm) (arm_HMR_7489)
   2 H2O + keratan sulfate II (core 4-linked), degradation product 4 → pmet_HMR_7489  (lysosome)
   Genes: HEXB or HEXD or HEXA

167. (No1) (HMR_7489No1)
   2.0032e-07 prot_P07686 [extracellular] + pmet_HMR_7489 [lysosome] → keratan sulfate II (core 2-linked), degradation product 5 [lysosome] + 2 N-acetylglucosamine [lysosome]
   Genes: HEXB

168. (No2) (HMR_7489No2)
   2.0032e-07 prot_Q8WVB3 [extracellular] + pmet_HMR_7489 [lysosome] → keratan sulfate II (core 2-linked), degradation product 5 [lysosome] + 2 N-acetylglucosamine [lysosome]
   Genes: HEXD

169. (No3) (HMR_7489No3)
   2.0032e-07 prot_P06865 [extracellular] + pmet_HMR_7489 [lysosome] → keratan sulfate II (core 2-linked), degradation product 5 [lysosome] + 2 N-acetylglucosamine [lysosome]
   Genes: HEXA

170. (arm) (arm_HMR_7488)
   3 H2O + keratan sulfate II (core 4-linked), degradation product 3 → pmet_HMR_7488  (lysosome)
   Genes: HEXB or HEXD or HEXA

171. (No1) (HMR_7488No1)
   2.0032e-07 prot_P07686 [extracellular] + pmet_HMR_7488 [lysosome] → H+ [lysosome] + keratan sulfate II (core 2-linked), degradation product 5 [lysosome] + 2 N-acetylglucosamine [lysosome] + sulfate [lysosome]
   Genes: HEXB

172. (No2) (HMR_7488No2)
   2.0032e-07 prot_Q8WVB3 [extracellular] + pmet_HMR_7488 [lysosome] → H+ [lysosome] + keratan sulfate II (core 2-linked), degradation product 5 [lysosome] + 2 N-acetylglucosamine [lysosome] + sulfate [lysosome]
   Genes: HEXD

173. (No3) (HMR_7488No3)
   2.0032e-07 prot_P06865 [extracellular] + pmet_HMR_7488 [lysosome] → H+ [lysosome] + keratan sulfate II (core 2-linked), degradation product 5 [lysosome] + 2 N-acetylglucosamine [lysosome] + sulfate [lysosome]
   Genes: HEXA